One subsystem of AGORA2 Staphylococcus epidermidis VCU120, a genome-scale metabolic model of Staphylococcus epidermidis VCU120, version 2.01: 6 reactions and 5 genes.

- ATP + myo-inositol 1,3,4,6-tetrakisphosphate(8-) → ADP + H+ + myo-inositol 1,3,4,5,6-pentakisphosphate(10-) in the cytosol. ATP:1D-Myo-Inositol-1, 3, 4, 6-Tetrakisphosphate 5-Phosphotransferase (EC 2.7.1.140), encoded by WP_001829786.1 or SEVCU120_RS03150.
- H2O + myo-inositol hexakisphosphate(12-) ⇌ myo-inositol 1,3,4,5,6-pentakisphosphate(10-) + phosphate in the cytosol. myo-Inositol-hexakisphosphate 6-phosphohydrolase, encoded by SEVCU120_RS01395.
- H2O + 1D-myo-inositol 1-phosphate(2-) → myo-inositol + phosphate in the cytosol. Myo-Inositol 1-Phosphatase (EC 3.1.3.25), encoded by SEVCU120_RS08540.
- H2O + 1D-myo-inositol 3-phosphate(2-) → myo-inositol + phosphate in the cytosol. Myo-Inositol 3-Phosphatase (EC 3.1.3.25), encoded by SEVCU120_RS08540.
- H2O + 1D-myo-inositol 4-phosphate(2-) → myo-inositol + phosphate in the cytosol. Myo-Inositol 4-Phosphatase (EC 3.1.3.25), encoded by SEVCU120_RS08540.
- ATP + 1-phosphatidyl-1D-myo-inositol 4-phosphate(3-) ⇌ ADP + H+ + phosphatidylinositol 4,5-bisphosphate in the cytosol. ATP:1-phosphatidyl-1D-myo-inositol-4-phosphate 5-phosphotransferase, encoded by EQW00_RS06565 [WP_002440040.1].

Genes: WP_001829786.1, SEVCU120_RS03150, SEVCU120_RS08540, SEVCU120_RS01395, EQW00_RS06565

Subsystem: Inositol phosphate metabolism